Exchange and demand reactions in Apilactobacillus kunkeei
Subsystem of Lactobacillus kunkeei strain LAan (Tjmoutinho/Lactobacillus), a genome-scale metabolic model of Apilactobacillus kunkeei. It holds 80 reactions.

Boundary reactions, extracellular, both ways: L-methionine R-oxide; Pb; Glycine; H+; L-alanylglycine; ala-L-Thr-L; ala-L-glu-L; Cd2+; H2O; L-Glutamate; Na+; Cu2+; Cys-Gly; GLCN; NH3; L-Arginine; Ornithine; Glycerol; Gly-Met; Phosphate; L-Methionine; ala-L-asp-L; Gly-Phe; D-Serine; L-Serine; D-Methionine; Butyro-betaine; Gly-Cys; XAN; Gly-Gln; D-Alanine; Mg; L-Lysine; BET; Gly-Tyr; fe3; Mn2+; ARSENOBETAINE; L-Methionine S-oxide; Hg2+; Ala-Leu; gly-asp-L; D-Ribose; HYXN; crotonobetaine; gly-pro-L; Gly-Leu; BIOT; O2; gly-glu-L; Ala-Gln; Uracil; met-L-ala-L; gly-asn-L; K+; Ala-His; Thiamin; CO2; Ca2+; Folate; Menaquinone 7; Dextrin; Zn2+; Heme; L-Valine; Co2+; Spermidine; Cl-; Sulfate; L-Tryptophan; GMP; ocdca; CoA; dGTP; NADP; L-Isoleucine; Cobinamide; Riboflavin; 4-Hydroxybenzoate.

Boundary reactions, cytosol, both ways: Biomass.